Organism: Campylobacter lari RM2100
Category: Metabolite Pathway / Metabolic
Propagated by homology from SMP0000903

Summary:
The degradation of galactose, also known as Leloir pathway, requires 3 main enzymes once Beta-D-galactose has been converted to galactose through an Aldose-1-epimerase. These are: galactokinase , galactose-1-phosphate uridylyltransferase and UDP-glucose 4-epimerase. Beta-D-galactose can be uptaken from the environment through a galactose proton symporter. It can also be produced by lactose degradation involving a lactose permease to uptake lactose from the environment and a beta-galactosidase to turn lactose into Beta-D-galactose. Galactose is degraded through the following process: Beta-D-galactose is introduced into the cytoplasm through a galactose proton symporter, or it can be synthesized from an alpha lactose that is introduced into the cytoplasm through a lactose permease. Alpha lactose interacts with water through a beta-galactosidase resulting in a beta-D-glucose and beta-D-galactose. Beta-D-galactose is isomerized into D-galactose. D-Galactose undergoes phosphorylation through a galactokinase, hence producing galactose 1 phosphate. On the other side of the pathway, a gluose-1-phosphate (product of the interaction of alpha-D-glucose 6-phosphate with a phosphoglucomutase resulting in a alpha-D-glucose-1-phosphate, an isomer of Glucose 1-phosphate, or an isomer of Beta-D-glucose 1-phosphate) interacts with UTP and a hydrogen ion in order to produce a uridine diphosphate glucose. This is followed by the interaction of galactose-1-phosphate with an established amount of uridine diphosphate glucose through a galactose-1-phosphate uridylyltransferase, which in turn output a glucose-1-phosphate and a uridine diphosphate galactose. The glucose -1-phosphate is transformed into a uridine diphosphate glucose through UTP--glucose-1-phosphate uridylyltransferase. The product, uridine diphosphate glucose, can undergo a reversible reaction in which it can be turned into uridine diphosphategalactose through an UDP-glucose 4-epimerase, and so the cycle can keep going as long as more lactose or galactose is imported into the cell.

Pathway: Galactose Degradation/Leloir Pathway (SMP0426673)